One subsystem of Path2Models BMID000000141672, a genome-scale metabolic model of Buchnera aphidicola subsp. Acyrthosiphon pisum (strain APS): 11 reactions and 17 genes.
The model assigns no subsystems; reactions are grouped by the KEGG pathway of their KEGG reaction, so a group may be only a fragment of its pathway. Arrows are two-way because the pipeline did not curate directions.

- acetate + L-cysteine zwitterion ⇌ O-acetyl-L-serine zwitterion + hydrogen sulfide in the intracellular. O3-acetyl-L-serine:hydrogen-sulfide 2-amino-2-carboxyethyltransferase (EC 2.5.1.47, 2.5.1.49, 2.5.1.65, 4.2.99.8), encoded by BU066 or MetaCyc_BU066_MONOMER.
- CoA + O-acetyl-L-serine zwitterion ⇌ acetyl-CoA(4-) + L-serine in the intracellular. acetyl-CoA:L-serine O-acetyltransferase (EC 2.3.1.30), encoded by BU054 or MetaCyc_BU054_MONOMER.
- 3 H2O + 3 NADP(+) + hydrogen sulfide ⇌ 3 H(+) + 3 NADPH + HSO(3)(-) in the intracellular. hydrogen-sulfide:NADP+ oxidoreductase (EC 1.8.1.2, 1.8.2.2), encoded by BU427 or BU428 or MetaCyc_BU427_MONOMER or MetaCyc_BU428_MONOMER.
- H(+) + thioredoxin disulfide + adenosine 3',5'-bisphosphate + HSO(3)(-) ⇌ thioredoxin + 3'-phosphoadenosine-5'-phosphosulfate in the intracellular. adenosine 3',5'-bisphosphate,sulfite:oxidized-thioredoxin oxidoreductase (3'-phosphoadenosine-5'-phosphosulfate -forming) (EC 1.8.4.8), encoded by BU426 or MetaCyc_BU426_MONOMER.
- H(+) + 3'-phosphoadenosine-5'-phosphosulfate + ADP ⇌ adenosine 5'-phosphosulfate + ATP in the intracellular. ATP:adenylylsulfate 3'-phosphotransferase (EC 2.7.1.25), encoded by BU422 or BU561 or MetaCyc_BU422_MONOMER.
- H(+) + ATP + sulfate ⇌ diphosphate(3-) + adenosine 5'-phosphosulfate in the intracellular. ATP:sulfate adenylyltransferase (EC 2.7.7.4), encoded by BU423 or BU424 or MetaCyc_BU423_MONOMER or MetaCyc_BU424_MONOMER.
- H2O + 3'-phosphoadenosine-5'-phosphosulfate ⇌ adenosine 5'-phosphosulfate + phosphate in the intracellular. 3'-Phospho-5'-adenylyl sulfate 3'-phosphohydrolase (EC 3.1.3.7), encoded by BU561 or BU422.
- H(+) + sulfate + ADP ⇌ adenosine 5'-phosphosulfate + phosphate in the intracellular. ADP:sulfate adenylyltransferase (EC 2.7.7.5), encoded by BU423 or BU424.
- H2O + adenosine 5'-phosphosulfate ⇌ 2 H(+) + AMP + sulfate in the intracellular. Adenylylsulfate sulfohydrolase (EC 3.6.2.1), encoded by BU423 or BU424.
- 8 H(+) + 3 reduced ferredoxin + HSO(3)(-) ⇌ 3 oxidized ferredoxin + 3 H2O + hydrogen sulfide in the intracellular. Hydrogen-sulfide:ferredoxin oxidoreductase (EC 1.8.7.1), encoded by BU427 or BU428.
- 3 H2O + hydrogen sulfide + an oxidized electron acceptor ⇌ 6 H(+) + AH2 + HSO(3)(-) in the intracellular. hydrogen-sulfide:acceptor oxidoreductase (EC 1.8.99.1), encoded by BU427 or BU428.

Subsystem: Sulfur metabolism